P3_G6 (Mvgnu/glyclact): Central Metabolism
Organism: an organism or community that the file does not name
5 reactions and 8 genes.
The model file names no subsystems; reactions are grouped by the subsystem or pathway that their identifiers have in BiGG, VMH, KEGG or MetaCyc, so a group may be only a fragment of its pathway.

1. Glycerol-3-phosphate dehydrogenase (FAD) (G3PD), EC 1.1.5.3, 1.1.99.5
   FAD + Glycerol 3-phosphate ⇌ Dihydroxyacetone phosphate + FADH2  (cytosol)
   Genes: ACHFPADA_01684
   Rhea 31283, 31284; KEGG R00848; MetaNetX MNXR99875

2. Isobutyryl-CoA mutase (IBTMr), EC 5.4.99.13
   Butanoyl-CoA ⇌ Isobutyryl-CoA  (cytosol)
   Rhea 13141, 13142; KEGG R01181; MetaNetX MNXR100777

3. Inositol 2-dehydrogenase (INS2D), EC 1.1.1.18
   Myo-Inositol + NAD+ → 2-Inosose + H+ + NADH  (cytosol)
   Genes: ACHFPADA_00825 or ACHFPADA_02465 or ACHFPADA_03263 or ACHFPADA_03435
   Rhea 16949, 16950; KEGG R01183; MetaNetX MNXR100842

4. 3-oxoacid CoA-transferase (Succinyl-CoA: acetoacetate) (OCOAT1), EC 2.8.3.5
   Acetoacetate + Succinyl-CoA ⇌ Acetoacetyl-CoA + Succinate  (cytosol)
   Genes: ACHFPADA_01769 and ACHFPADA_01770
   Rhea 25480, 25481; KEGG R00410; MetaNetX MNXR102148

5. Fumarate reductase / succinate dehydrogenase (irreversible) (periplasmic, membrane potential dissipating) (FRD2rpp)
   2 H+ [periplasm] + Menaquinone 8 [cytosol] + Succinate [cytosol] → Fumarate [cytosol] + 2 H+ [cytosol] + Menaquinol 8 [cytosol]
   Genes: ACHFPADA_02188
   MetaNetX MNXR99638

Genes: ACHFPADA_02188, ACHFPADA_01684, ACHFPADA_00825, ACHFPADA_02465, ACHFPADA_03263, ACHFPADA_03435, ACHFPADA_01769, ACHFPADA_01770